Carbon metabolism - Bacillus xiamenensis
KEGG pathway bxi01200
Organism: Bacillus xiamenensis (Prokaryotes > Bacteria > Bacilli > Bacillus)
Genes are placed on KEGG's reference pathway by orthology. The organism may not use every step.
Class: Pathway map

Carbon metabolism is the most basic aspect of life. This map presents an overall view of central carbon metabolism, where the number of carbons is shown for each compound denoted by a circle, excluding a cofactor (CoA, CoM, THF, or THMPT) that is replaced by an asterisk. The map contains carbon utilization pathways of glycolysis (map00010), pentose phosphate pathway (map00030), and citrate cycle (map00020), and six known carbon fixation pathways (map00710 and map00720) as well as some pathways of methane metabolism (map00680). The six carbon fixation pathways are: (1) reductive pentose phosphate cycle (Calvin cycle) in plants and cyanobacteria that perform oxygenic photosynthesis, (2) reductive citrate cycle in photosynthetic green sulfur bacteria and some chemolithoautotrophs, (3) 3-hydroxypropionate bi-cycle in photosynthetic green nonsulfur bacteria, two variants of 4-hydroxybutyrate pathways in Crenarchaeota called (4) hydroxypropionate-hydroxybutyrate cycle and (5) dicarboxylate-hydroxybutyrate cycle, and (6) reductive acetyl-CoA pathway in methanogenic bacteria.

Pentose phosphate pathway (Pentose phosphate cycle) (module M00004, complete in this genome):
Step 1: beta-D-Glucose 6-phosphate => D-Glucono-1,5-lactone 6-phosphate. beta-D-Glucose 6-phosphate + NADP+ <=> D-Glucono-1,5-lactone 6-phosphate + NADPH + H+ (R02736, EC 1.1.1.363, 1.1.1.49). Catalysed by glucose-6-phosphate 1-dehydrogenase: BK049_16335. Alternatively: beta-D-Glucose 6-phosphate + NAD+ <=> D-Glucono-1,5-lactone 6-phosphate + NADH + H+ (R10907, EC 1.1.1.363, 1.1.1.388). Catalysed by glucose-6-phosphate 1-dehydrogenase: BK049_16335; NAD+ dependent glucose-6-phosphate dehydrogenase: BK049_13705.
Step 2: D-Glucono-1,5-lactone 6-phosphate => 6-Phospho-D-gluconate. D-Glucono-1,5-lactone 6-phosphate + H2O <=> 6-Phospho-D-gluconate (R02035, EC 3.1.1.31). Catalysed by 6-phosphogluconolactonase: BK049_14620.
Step 3: 6-Phospho-D-gluconate => D-Ribulose 5-phosphate. 6-Phospho-D-gluconate + NADP+ <=> D-Ribulose 5-phosphate + CO2 + NADPH + H+ (R01528, EC 1.1.1.44). Catalysed by 6-phosphogluconate dehydrogenase: BK049_16295. Alternatively: 6-Phospho-D-gluconate + NAD+ <=> D-Ribulose 5-phosphate + CO2 + NADH + H+ (R10221, EC 1.1.1.343). Catalysed by 6-phosphogluconate dehydrogenase: BK049_16295.
Step 4: D-Ribulose 5-phosphate <=> D-Xylulose 5-phosphate (R01529, EC 5.1.3.1). Catalysed by ribulose-phosphate 3-epimerase: BK049_00685.
Step 5: From the product of step 3: D-Ribulose 5-phosphate <=> D-Ribose 5-phosphate. D-Ribose 5-phosphate <=> D-Ribulose 5-phosphate (R01056, EC 5.3.1.6). Catalysed by ribose 5-phosphate isomerase B: BK049_10205.
Step 6: D-Ribose 5-phosphate + D-Xylulose 5-phosphate <=> Sedoheptulose 7-phosphate + D-Glyceraldehyde 3-phosphate. Sedoheptulose 7-phosphate + D-Glyceraldehyde 3-phosphate <=> D-Ribose 5-phosphate + D-Xylulose 5-phosphate (R01641, EC 2.2.1.1). Catalysed by transketolase: BK049_18190.
Step 7: Sedoheptulose 7-phosphate + D-Glyceraldehyde 3-phosphate <=> D-Erythrose 4-phosphate + D-Fructose 6-phosphate (R08575, EC 2.2.1.2). Catalysed by transaldolase: BK049_10120.
Step 8: D-Erythrose 4-phosphate + D-Xylulose 5-phosphate <=> D-Fructose 6-phosphate + D-Glyceraldehyde 3-phosphate. D-Fructose 6-phosphate + D-Glyceraldehyde 3-phosphate <=> D-Erythrose 4-phosphate + D-Xylulose 5-phosphate (R01067, EC 2.2.1.1). Catalysed by transketolase: BK049_18190.
Step 9: D-Fructose 6-phosphate <=> alpha-D-Glucose 6-phosphate. alpha-D-Glucose 6-phosphate <=> D-Fructose 6-phosphate (R13199, EC 5.3.1.9). Catalysed by glucose-6-phosphate isomerase: BK049_12945.
Step 10: alpha-D-Glucose 6-phosphate <=> beta-D-Glucose 6-phosphate (R02739, EC 5.3.1.9). Catalysed by glucose-6-phosphate isomerase: BK049_12945.

Glycolysis (Embden-Meyerhof pathway), glucose => pyruvate (module M00001, complete in this genome):
Step 1: alpha-D-Glucose => alpha-D-Glucose 6-phosphate. ATP + alpha-D-Glucose <=> ADP + alpha-D-Glucose 6-phosphate (R01786, EC 2.7.1.2). Catalysed by glucokinase: BK049_15850.
Step 2: alpha-D-Glucose 6-phosphate <=> D-Fructose 6-phosphate. Reaction R13199 (BK049_12945), as in step 9 of module M00004.
Step 3: D-Fructose 6-phosphate => D-Fructose 1,6-bisphosphate. ATP + D-Fructose 6-phosphate <=> ADP + D-Fructose 1,6-bisphosphate (R00756, EC 2.7.1.11). Catalysed by 6-phosphofructokinase 1: BK049_14215.
Step 4: D-Fructose 1,6-bisphosphate <=> Glycerone phosphate + D-Glyceraldehyde 3-phosphate (R01068, EC 4.1.2.13). Catalysed by fructose-bisphosphate aldolase, class II: BK049_10115.
Step 5: Glycerone phosphate <=> D-Glyceraldehyde 3-phosphate. D-Glyceraldehyde 3-phosphate <=> Glycerone phosphate (R01015, EC 5.3.1.1). Catalysed by triosephosphate isomerase (TIM): BK049_11480.
Step 6: D-Glyceraldehyde 3-phosphate <=> 3-Phospho-D-glyceroyl phosphate. D-Glyceraldehyde 3-phosphate + Orthophosphate + NAD+ <=> 3-Phospho-D-glyceroyl phosphate + NADH + H+ (R01061, EC 1.2.1.12, 1.2.1.59). Catalysed by glyceraldehyde 3-phosphate dehydrogenase (phosphorylating): BK049_11470; glyceraldehyde-3-phosphate dehydrogenase (NAD(P)+) (phosphorylating): BK049_14285. Alternatively: D-Glyceraldehyde 3-phosphate + Orthophosphate + NADP+ <=> 3-Phospho-D-glyceroyl phosphate + NADPH + H+ (R01063, EC 1.2.1.59). Catalysed by glyceraldehyde-3-phosphate dehydrogenase (NAD(P)+) (phosphorylating): BK049_14285.
Step 7: 3-Phospho-D-glyceroyl phosphate <=> 3-Phospho-D-glycerate. ATP + 3-Phospho-D-glycerate <=> ADP + 3-Phospho-D-glyceroyl phosphate (R01512, EC 2.7.2.3). Catalysed by phosphoglycerate kinase: BK049_11475.
Step 8: 3-Phospho-D-glycerate <=> 2-Phospho-D-glycerate. 2-Phospho-D-glycerate <=> 3-Phospho-D-glycerate (R01518, EC 5.4.2.11, 5.4.2.12). Catalysed by 2,3-bisphosphoglycerate-dependent phosphoglycerate mutase: BK049_03760; 2,3-bisphosphoglycerate-independent phosphoglycerate mutase: BK049_11485.
Step 9: 2-Phospho-D-glycerate <=> Phosphoenolpyruvate. 2-Phospho-D-glycerate <=> Phosphoenolpyruvate + H2O (R00658, EC 4.2.1.11). Catalysed by enolase 1/2/3: BK049_11490.
Step 10: Phosphoenolpyruvate => Pyruvate. ATP + Pyruvate <=> ADP + Phosphoenolpyruvate (R00200, EC 2.7.1.40). Catalysed by pyruvate kinase: BK049_14220.

Citrate cycle (TCA cycle, Krebs cycle) (module M00009, complete in this genome):
Step 1: Acetyl-CoA + Oxaloacetate <=> Citrate. Citrate + CoA <=> Acetyl-CoA + H2O + Oxaloacetate (R00351, EC 2.3.3.1, 2.3.3.5). Catalysed by citrate synthase: BK049_14240, BK049_17685.
Step 2: Citrate => Isocitrate. Citrate <=> cis-Aconitate + H2O (R01325, EC 4.2.1.3). Catalysed by aconitate hydratase: BK049_18140. Then: Isocitrate <=> cis-Aconitate + H2O (R01900, EC 4.2.1.3). Catalysed by aconitate hydratase: BK049_18140. Alternatively: Citrate <=> Isocitrate (R01324, EC 4.2.1.3). Catalysed by aconitate hydratase: BK049_18140.
Step 3: Isocitrate => 2-Oxoglutarate. Isocitrate + NADP+ <=> Oxalosuccinate + NADPH + H+ (R01899, EC 1.1.1.42). Catalysed by isocitrate dehydrogenase: BK049_14245. Then: Oxalosuccinate <=> 2-Oxoglutarate + CO2 (R00268, EC 1.1.1.42). Catalysed by isocitrate dehydrogenase: BK049_14245. Alternatively: Isocitrate + NADP+ <=> 2-Oxoglutarate + CO2 + NADPH + H+ (R00267, EC 1.1.1.42). Catalysed by isocitrate dehydrogenase: BK049_14245.
Step 4: 2-Oxoglutarate + Enzyme N6-(lipoyl)lysine => [Dihydrolipoyllysine-residue succinyltransferase] S-succinyldihydrolipoyllysine. 2-Oxoglutarate + Thiamin diphosphate <=> 3-Carboxy-1-hydroxypropyl-ThPP + CO2 (R00621, EC 1.2.4.2). Catalysed by 2-oxoglutarate dehydrogenase E1 component: BK049_17610. Then: 3-Carboxy-1-hydroxypropyl-ThPP + Enzyme N6-(lipoyl)lysine <=> [Dihydrolipoyllysine-residue succinyltransferase] S-succinyldihydrolipoyllysine + Thiamin diphosphate (R03316, EC 1.2.4.2). Catalysed by 2-oxoglutarate dehydrogenase E1 component: BK049_17610. Alternatively: 2-Oxoglutarate + Enzyme N6-(lipoyl)lysine <=> [Dihydrolipoyllysine-residue succinyltransferase] S-succinyldihydrolipoyllysine + CO2 (R01700, EC 1.2.4.2). Catalysed by 2-oxoglutarate dehydrogenase E1 component: BK049_17610.
Step 5: [Dihydrolipoyllysine-residue succinyltransferase] S-succinyldihydrolipoyllysine => Succinyl-CoA + Enzyme N6-(dihydrolipoyl)lysine. Succinyl-CoA + Enzyme N6-(dihydrolipoyl)lysine <=> CoA + [Dihydrolipoyllysine-residue succinyltransferase] S-succinyldihydrolipoyllysine (R02570, EC 2.3.1.61). Catalysed by 2-oxoglutarate dehydrogenase E2 component (dihydrolipoamide succinyltransferase): BK049_17615.
Step 6: Enzyme N6-(dihydrolipoyl)lysine => Enzyme N6-(lipoyl)lysine. Enzyme N6-(dihydrolipoyl)lysine + NAD+ <=> Enzyme N6-(lipoyl)lysine + NADH + H+ (R07618, EC 1.8.1.4). Catalysed by dihydrolipoyl dehydrogenase: BK049_01275, BK049_02125, BK049_05585, BK049_16200.
Step 7: Succinyl-CoA <=> Succinate. ATP + Succinate + CoA <=> ADP + Orthophosphate + Succinyl-CoA (R00405, EC 6.2.1.5). Catalysed by succinyl-CoA synthetase alpha subunit: BK049_00535; succinyl-CoA synthetase beta subunit: BK049_00540.
Step 8: Succinate <=> Fumarate. Quinone + Succinate <=> Hydroquinone + Fumarate (R02164, EC 1.3.5.1). Catalysed by succinate dehydrogenase flavoprotein subunit: BK049_14505; succinate dehydrogenase iron-sulfur subunit: BK049_14510; succinate dehydrogenase cytochrome b subunit: BK049_14500.
Step 9: Fumarate <=> (S)-Malate. (S)-Malate <=> Fumarate + H2O (R01082, EC 4.2.1.2). Catalysed by fumarate hydratase, class II: BK049_12240.
Step 10: (S)-Malate <=> Oxaloacetate. (S)-Malate + NAD+ <=> Oxaloacetate + NADH + H+ (R00342, EC 1.1.1.37). Catalysed by malate dehydrogenase: BK049_14250.

Methylcitrate cycle (module M00982, complete in this genome):
Step 1: Oxaloacetate + Propanoyl-CoA <=> 2-Methylcitrate. 2-Methylcitrate + CoA <=> Propanoyl-CoA + Oxaloacetate + H2O (R00931, EC 2.3.3.5). Catalysed by 2-methylcitrate synthase: BK049_14240.
Step 2: 2-Methylcitrate => 2-Methyl-trans-aconitate. Reaction R11263. No gene is listed for this step.
Step 3: 2-Methyl-trans-aconitate => (Z)-But-2-ene-1,2,3-tricarboxylate. Reaction R11264. No gene is listed for this step.
* Alternative to steps 2-3: 2-Methylcitrate => (Z)-But-2-ene-1,2,3-tricarboxylate. 2-Methylcitrate <=> (Z)-But-2-ene-1,2,3-tricarboxylate + H2O (R04424, EC 4.2.1.79). Catalysed by 2-methylcitrate dehydratase: BK049_17690.
Step 4: (Z)-But-2-ene-1,2,3-tricarboxylate <=> (2S,3R)-3-Hydroxybutane-1,2,3-tricarboxylate. (2S,3R)-3-Hydroxybutane-1,2,3-tricarboxylate <=> (Z)-But-2-ene-1,2,3-tricarboxylate + H2O (R04425, EC 4.2.1.99). Catalysed by aconitate hydratase A / 2-methylisocitrate dehydratase: BK049_18140.
Step 5: (2S,3R)-3-Hydroxybutane-1,2,3-tricarboxylate <=> Succinate. (2S,3R)-3-Hydroxybutane-1,2,3-tricarboxylate <=> Pyruvate + Succinate (R00409, EC 4.1.3.30). Catalysed by methylisocitrate lyase: BK049_17695.
Step 6: Succinate <=> Fumarate. Reaction R02164 (BK049_14505, BK049_14510, BK049_14500), as in step 8 of module M00009.
Step 7: Fumarate <=> (S)-Malate. Reaction R01082 (BK049_12240), as in step 9 of module M00009.
Step 8: (S)-Malate <=> Oxaloacetate. Reaction R00342 (BK049_14250), as in step 10 of module M00009.

Formaldehyde assimilation, ribulose monophosphate pathway (module M00345, complete in this genome):
Step 1: D-Ribulose 5-phosphate + Formaldehyde <=> D-arabino-Hex-3-ulose 6-phosphate (R05338, EC 4.1.2.43). Catalysed by 3-hexulose-6-phosphate synthase: BK049_15320.
Step 2: D-arabino-Hex-3-ulose 6-phosphate <=> D-Fructose 6-phosphate (R05339, EC 5.3.1.27). Catalysed by 6-phospho-3-hexuloisomerase: BK049_15325.
Step 3: D-Fructose 6-phosphate => D-Fructose 1,6-bisphosphate. Reaction R00756 (BK049_14215), as in step 3 of module M00001.
Step 4: D-Fructose 1,6-bisphosphate <=> D-Glyceraldehyde 3-phosphate. Reaction R01068 (BK049_10115), as in step 4 of module M00001.

Glycine cleavage system (module M00621, complete in this genome):
Step 1: Glycine + Lipoylprotein <=> [Protein]-S8-aminomethyldihydrolipoyllysine + CO2 (R03425, EC 1.4.4.2). Catalysed by glycine cleavage system P protein (glycine dehydrogenase) subunit 1: BK049_15985; glycine cleavage system P protein (glycine dehydrogenase) subunit 2: BK049_15990.
Step 2: [Protein]-S8-aminomethyldihydrolipoyllysine + Tetrahydrofolate <=> Dihydrolipoylprotein + 5,10-Methylenetetrahydrofolate + Ammonia (R04125, EC 2.1.2.10). Catalysed by glycine cleavage system T protein (aminomethyltransferase): BK049_15980.
Step 3: Dihydrolipoylprotein => Lipoylprotein. Dihydrolipoylprotein + NAD+ <=> Lipoylprotein + NADH + H+ (R03815, EC 1.8.1.4). Catalysed by dihydrolipoyl dehydrogenase: BK049_01275, BK049_02125, BK049_05585, BK049_16200.
Step 4: From the substrate of step 2: Glycine + Tetrahydrofolate => Ammonia + 5,10-Methylenetetrahydrofolate. Glycine + Tetrahydrofolate + NAD+ <=> 5,10-Methylenetetrahydrofolate + Ammonia + CO2 + NADH + H+ (R01221, EC 1.4.1.27). Catalysed by glycine cleavage system P protein (glycine dehydrogenase) subunit 1: BK049_15985; glycine cleavage system P protein (glycine dehydrogenase) subunit 2: BK049_15990; dihydrolipoyl dehydrogenase: BK049_01275, BK049_02125, BK049_05585, BK049_16200; glycine cleavage system T protein (aminomethyltransferase): BK049_15980; glycine cleavage system H protein: BK049_12315.

Serine biosynthesis, glycerate-3P => serine (module M00020, complete in this genome):
Step 1: 3-Phospho-D-glycerate => 3-Phosphonooxypyruvate. 3-Phospho-D-glycerate + NAD+ <=> 3-Phosphonooxypyruvate + NADH + H+ (R01513, EC 1.1.1.95). Catalysed by D-3-phosphoglycerate dehydrogenase / 2-oxoglutarate reductase: BK049_16735.
Step 2: 3-Phosphonooxypyruvate => O-Phospho-L-serine. O-Phospho-L-serine + 2-Oxoglutarate <=> 3-Phosphonooxypyruvate + L-Glutamate (R04173, EC 2.6.1.52). Catalysed by phosphoserine aminotransferase: BK049_03190.
Step 3: O-Phospho-L-serine => L-Serine. O-Phospho-L-serine + H2O <=> L-Serine + Orthophosphate (R00582, EC 3.1.3.3). Catalysed by phosphoserine phosphatase: BK049_14335.

Cysteine biosynthesis, serine => cysteine (module M00021, complete in this genome):
Step 1: L-Serine => O-Acetyl-L-serine. L-Serine + Acetyl-CoA <=> O-Acetyl-L-serine + CoA (R00586, EC 2.3.1.30). Catalysed by serine O-acetyltransferase: BK049_07610.
Step 2: O-Acetyl-L-serine + Hydrogen sulfide => L-Cysteine. O-Acetyl-L-serine + Hydrogen sulfide <=> L-Cysteine + Acetate (R00897, EC 2.5.1.47). Catalysed by cysteine synthase: BK049_07785, BK049_13810.

Phosphate acetyltransferase-acetate kinase pathway, acetyl-CoA => acetate (module M00579, complete in this genome):
Step 1: Acetyl-CoA <=> Acetyl phosphate. Acetyl-CoA + Orthophosphate <=> CoA + Acetyl phosphate (R00230, EC 2.3.1.8). Catalysed by phosphate acetyltransferase: BK049_09810.
Step 2: Acetyl phosphate <=> Acetate. ATP + Acetate <=> ADP + Acetyl phosphate (R00315, EC 2.7.2.1). Catalysed by acetate kinase: BK049_14130.

Reductive pentose phosphate cycle (Calvin cycle) (module M00165, partly present):
Step 1: CO2 + D-Ribulose 1,5-bisphosphate => 3-Phospho-D-glycerate. Reaction R00024. No gene is listed for this step.
Step 2: 3-Phospho-D-glycerate <=> 3-Phospho-D-glyceroyl phosphate. Reaction R01512 (BK049_11475), as in step 7 of module M00001.
Step 3: 3-Phospho-D-glyceroyl phosphate <=> D-Glyceraldehyde 3-phosphate. Reaction R01061 (BK049_11470, BK049_14285), as in step 6 of module M00001. Alternatively: Reaction R01063 (BK049_14285), as in step 6 of module M00001.
Step 4: D-Glyceraldehyde 3-phosphate <=> Glycerone phosphate. Reaction R01015 (BK049_11480), as in step 5 of module M00001.
Step 5: D-Glyceraldehyde 3-phosphate + Glycerone phosphate <=> D-Fructose 1,6-bisphosphate. Reaction R01068 (BK049_10115), as in step 4 of module M00001.
Step 6: D-Fructose 1,6-bisphosphate => D-Fructose 6-phosphate. D-Fructose 1,6-bisphosphate + H2O <=> D-Fructose 6-phosphate + Orthophosphate (R00762, EC 3.1.3.11). Catalysed by fructose-1,6-bisphosphatase II: BK049_10130.
Step 7: D-Fructose 6-phosphate + D-Glyceraldehyde 3-phosphate <=> D-Erythrose 4-phosphate + D-Xylulose 5-phosphate. Reaction R01067 (BK049_18190), as in step 8 of module M00004.
Step 8: D-Erythrose 4-phosphate + Glycerone phosphate => Sedoheptulose 1,7-bisphosphate. Sedoheptulose 1,7-bisphosphate <=> Glycerone phosphate + D-Erythrose 4-phosphate (R01829, EC 4.1.2.13). Catalysed by fructose-bisphosphate aldolase, class II: BK049_10115.
Step 9: From the product of step 7: D-Erythrose 4-phosphate + D-Fructose 6-phosphate <=> Sedoheptulose 7-phosphate + D-Glyceraldehyde 3-phosphate. Reaction R08575 (BK049_10120), as in step 7 of module M00004.
Step 10: From the product of step 8: Sedoheptulose 1,7-bisphosphate => Sedoheptulose 7-phosphate. Reaction R01845. No gene is listed for this step.
Step 11: Sedoheptulose 7-phosphate + D-Glyceraldehyde 3-phosphate <=> D-Ribose 5-phosphate + D-Xylulose 5-phosphate. Reaction R01641 (BK049_18190), as in step 6 of module M00004.
Step 12: D-Ribose 5-phosphate <=> D-Ribulose 5-phosphate. Reaction R01056 (BK049_10205), as in step 5 of module M00004.
Step 13: From the product of step 11: D-Xylulose 5-phosphate <=> D-Ribulose 5-phosphate. Reaction R01529 (BK049_00685), as in step 4 of module M00004.
Step 14: D-Ribulose 5-phosphate => D-Ribulose 1,5-bisphosphate. Reaction R01523. No gene is listed for this step.

Semi-phosphorylative Entner-Doudoroff pathway, gluconate => glycerate-3P (module M00308, partly present):
Step 1: D-Gluconic acid => 2-Dehydro-3-deoxy-D-gluconate. Reaction R01538. No gene is listed for this step.
Step 2: 2-Dehydro-3-deoxy-D-gluconate => 2-Dehydro-3-deoxy-6-phospho-D-gluconate. ATP + 2-Dehydro-3-deoxy-D-gluconate <=> ADP + 2-Dehydro-3-deoxy-6-phospho-D-gluconate (R01541, EC 2.7.1.45). Catalysed by 2-dehydro-3-deoxygluconokinase: BK049_10650.
Step 3: 2-Dehydro-3-deoxy-6-phospho-D-gluconate <=> D-Glyceraldehyde 3-phosphate + Pyruvate (R05605, EC 4.1.2.14). Catalysed by 2-dehydro-3-deoxyphosphogluconate aldolase / (4S)-4-hydroxy-2-oxoglutarate aldolase: BK049_10655.
Step 4: D-Glyceraldehyde 3-phosphate <=> 3-Phospho-D-glyceroyl phosphate. Reaction R01061 (BK049_11470, BK049_14285), as in step 6 of module M00001. Alternatively: Reaction R01063 (BK049_14285), as in step 6 of module M00001.
Step 5: 3-Phospho-D-glyceroyl phosphate <=> 3-Phospho-D-glycerate. Reaction R01512 (BK049_11475), as in step 7 of module M00001.

Further reactions:
* Acetyl-CoA => Malonyl-CoA. ATP + Acetyl-CoA + HCO3- <=> ADP + Orthophosphate + Malonyl-CoA (R00742, EC 6.4.1.2). Catalysed by acetyl-CoA carboxylase, biotin carboxylase subunit: BK049_16095, BK049_17945; acetyl-CoA carboxylase carboxyl transferase subunit alpha: BK049_14210; acetyl-CoA carboxylase carboxyl transferase subunit beta: BK049_14205; acetyl-CoA carboxylase biotin carboxyl carrier protein: BK049_16090, BK049_17950.
* Propanoyl-CoA => (S)-Methylmalonyl-CoA. ATP + Propanoyl-CoA + HCO3- <=> ADP + Orthophosphate + (S)-Methylmalonyl-CoA (R01859, EC 6.4.1.3). Catalysed by propionyl-CoA carboxylase beta subunit: BK049_16265.
* (S)-Methylmalonyl-CoA => (R)-Methylmalonyl-CoA. (R)-Methylmalonyl-CoA <=> (S)-Methylmalonyl-CoA (R02765, EC 5.1.99.1). Catalysed by methylmalonyl-CoA/ethylmalonyl-CoA epimerase: BK049_16260.
* Crotonoyl-CoA <=> (S)-3-Hydroxybutanoyl-CoA. (S)-3-Hydroxybutanoyl-CoA <=> Crotonoyl-CoA + H2O (R03026, EC 4.2.1.150). Catalysed by short-chain-enoyl-CoA hydratase: BK049_17960.
* (S)-3-Hydroxybutanoyl-CoA <=> Acetoacetyl-CoA. (S)-3-Hydroxybutanoyl-CoA + NAD+ <=> Acetoacetyl-CoA + NADH + H+ (R01975, EC 1.1.1.35). Catalysed by 3-hydroxyacyl-CoA dehydrogenase: BK049_12295.
* Acetoacetyl-CoA <=> Acetyl-CoA. 2 Acetyl-CoA <=> CoA + Acetoacetyl-CoA (R00238, EC 2.3.1.9). Catalysed by acetyl-CoA C-acetyltransferase: BK049_10070.
* (R)-3-Hydroxybutanoyl-CoA <=> Crotonoyl-CoA. (R)-3-Hydroxybutanoyl-CoA <=> Crotonoyl-CoA + H2O (R03027, EC 4.2.1.55). Catalysed by 3-hydroxybutyryl-CoA dehydratase: BK049_06975.
* (2S)-Ethylmalonyl-CoA <=> (2R)-Ethylmalonyl-CoA (R09979, EC 5.1.99.1). Catalysed by methylmalonyl-CoA/ethylmalonyl-CoA epimerase: BK049_16260.
* Pyruvate => Oxaloacetate. ATP + Pyruvate + HCO3- <=> ADP + Orthophosphate + Oxaloacetate (R00344, EC 6.4.1.1). Catalysed by pyruvate carboxylase: BK049_01185.
* Hydrogen peroxide => Oxygen. 2 Hydrogen peroxide <=> Oxygen + 2 H2O (R00009, EC 1.11.1.6). Catalysed by catalase: BK049_03470, BK049_08415.
* Glycine => L-Serine. 5,10-Methylenetetrahydrofolate + Glycine + H2O <=> Tetrahydrofolate + L-Serine (R00945, EC 2.1.2.1). Catalysed by glycine hydroxymethyltransferase: BK049_10215.
* (S)-Malate <=> Pyruvate. (S)-Malate + NAD+ <=> Pyruvate + CO2 + NADH + H+ (R00214, EC 1.1.1.38). Catalysed by malate dehydrogenase (oxaloacetate-decarboxylating): BK049_10150, BK049_13850, BK049_14200.
* Acetate => Acetyl-CoA. ATP + Acetate + CoA <=> AMP + Diphosphate + Acetyl-CoA (R00235, EC 6.2.1.1). Catalysed by acetyl-CoA synthetase: BK049_13940, BK049_14020, BK049_17970.
* Formate + Tetrahydrofolate => 10-Formyltetrahydrofolate. Tetrahydrofolate + Formate + ATP <=> ADP + Orthophosphate + 10-Formyltetrahydrofolate (R00943, EC 6.3.4.3). Catalysed by formate--tetrahydrofolate ligase: BK049_17300.
* 10-Formyltetrahydrofolate => 5,10-Methenyltetrahydrofolate. 5,10-Methenyltetrahydrofolate + H2O <=> 10-Formyltetrahydrofolate + H+ (R01655, EC 3.5.4.9). Catalysed by methylenetetrahydrofolate dehydrogenase (NADP+) / methenyltetrahydrofolate cyclohydrolase: BK049_16110.
* 5,10-Methenyltetrahydrofolate => 5,10-Methylenetetrahydrofolate. 5,10-Methylenetetrahydrofolate + NADP+ <=> 5,10-Methenyltetrahydrofolate + NADPH (R01220, EC 1.5.1.5). Catalysed by methylenetetrahydrofolate dehydrogenase (NADP+) / methenyltetrahydrofolate cyclohydrolase: BK049_16110.
* 3-Oxopropanoate => Acetyl-CoA. 3-Oxopropanoate + CoA + NAD+ <=> Acetyl-CoA + CO2 + NADH + H+ (R00705, EC 1.2.1.18, 1.2.1.27). Catalysed by malonate-semialdehyde dehydrogenase (acetylating) / methylmalonate-semialdehyde dehydrogenase: BK049_18065.
* 3-Oxopropanoate => Acetyl-CoA. 3-Oxopropanoate + CoA + NADP+ <=> Acetyl-CoA + CO2 + NADPH + H+ (R00706, EC 1.2.1.18). Catalysed by malonate-semialdehyde dehydrogenase (acetylating) / methylmalonate-semialdehyde dehydrogenase: BK049_18065.
* Oxaloacetate => Phosphoenolpyruvate. ATP + Oxaloacetate <=> ADP + Phosphoenolpyruvate + CO2 (R00341, EC 4.1.1.49). Catalysed by phosphoenolpyruvate carboxykinase (ATP): BK049_13600.
* D-Ribose 5-phosphate <=> 5-Phospho-alpha-D-ribose 1-diphosphate. ATP + D-Ribose 5-phosphate <=> AMP + 5-Phospho-alpha-D-ribose 1-diphosphate (R01049, EC 2.7.6.1). Catalysed by ribose-phosphate pyrophosphokinase: BK049_07905.
* Pyruvate => Acetyl-CoA. Pyruvate + CoA + NAD+ <=> Acetyl-CoA + CO2 + NADH + H+ (R00209, EC 1.2.1.104). Catalysed by pyruvate dehydrogenase E1 component subunit alpha: BK049_01290; pyruvate dehydrogenase E1 component subunit beta: BK049_01285; dihydrolipoyl dehydrogenase: BK049_01275, BK049_02125, BK049_05585, BK049_16200; pyruvate dehydrogenase E2 component (dihydrolipoyllysine-residue acetyltransferase): BK049_01280, BK049_02130, BK049_05590.
* (S)-3-Hydroxybutanoyl-CoA <=> Acetoacetyl-CoA. (S)-3-Hydroxybutanoyl-CoA + NADP+ <=> Acetoacetyl-CoA + NADPH + H+ (R01976, EC 1.1.1.157). Catalysed by 3-hydroxybutyryl-CoA dehydrogenase: BK049_10075.
* 2-Oxoglutarate => Succinyl-CoA. 2-Oxoglutarate + CoA + NAD+ <=> Succinyl-CoA + CO2 + NADH + H+ (R08549, EC 1.2.1.105). Catalysed by 2-oxoglutarate dehydrogenase E1 component: BK049_17610; dihydrolipoyl dehydrogenase: BK049_01275, BK049_02125, BK049_05585, BK049_16200; 2-oxoglutarate dehydrogenase E2 component (dihydrolipoamide succinyltransferase): BK049_17615.
* alpha-D-Glucose 6-phosphate <=> beta-D-Fructose 6-phosphate (R02740, EC 5.3.1.9). Catalysed by glucose-6-phosphate isomerase: BK049_12945.
* L-Serine => Ammonia + Pyruvate. L-Serine <=> Pyruvate + Ammonia (R00220, EC 4.3.1.17, 4.3.1.19). Catalysed by L-serine dehydratase: BK049_00650, BK049_00655; threonine dehydratase: BK049_17370.
* D-Gluconic acid => 6-Phospho-D-gluconate. ATP + D-Gluconic acid <=> ADP + 6-Phospho-D-gluconate (R01737, EC 2.7.1.12). Catalysed by gluconokinase: BK049_08925.
* Formaldehyde => Formate. Formaldehyde + NAD+ + H2O <=> Formate + NADH + H+ (R00604, EC 1.2.1.46). Catalysed by glutathione-independent formaldehyde dehydrogenase: BK049_15190.
* Links beta-D-Glucose and D-Glucono-1,5-lactone. beta-D-Glucose + NAD+ <=> D-Glucono-1,5-lactone + NADH + H+ (R01520, EC 1.1.1.47). Catalysed by glucose 1-dehydrogenase: BK049_06635, BK049_16305.
* Links beta-D-Glucose and D-Glucono-1,5-lactone. beta-D-Glucose + NADP+ <=> D-Glucono-1,5-lactone + NADPH + H+ (R01521, EC 1.1.1.47). Catalysed by glucose 1-dehydrogenase: BK049_06635, BK049_16305.

Modules complete in this genome:
* Serine biosynthesis, glycerate-3P => serine (M00020)
* Cysteine biosynthesis, serine => cysteine (M00021)
* Formaldehyde assimilation, ribulose monophosphate pathway (M00345)
* Citrate cycle, first carbon oxidation, oxaloacetate => 2-oxoglutarate (M00010)
* Citrate cycle, second carbon oxidation, 2-oxoglutarate => oxaloacetate (M00011)
* Glycolysis, core module involving three-carbon compounds (M00002)
* Pentose phosphate pathway (Pentose phosphate cycle) (M00004)
* PRPP biosynthesis, ribose-5P => PRPP (M00005)
* Pentose phosphate pathway, oxidative phase, glucose-6P => ribulose-5P (M00006)
* Glycolysis (Embden-Meyerhof pathway), glucose => pyruvate (M00001)
* Pentose phosphate pathway, non-oxidative phase, fructose-6P => ribose-5P (M00007)
* Citrate cycle (TCA cycle, Krebs cycle) (M00009)
* Glycine cleavage system (M00621)
* Phosphate acetyltransferase-acetate kinase pathway, acetyl-CoA => acetate (M00579)
* Pyruvate oxidation, pyruvate => acetyl-CoA (M00307)
* Methylcitrate cycle (M00982)
